Amino Acid Metabolism in an organism or community that the file does not name
Subsystem of SRR9221909.asm1 (Gibbons-Lab/2021_microbiome_course_data), a genome-scale metabolic model of an organism or community that the file does not name. It holds 34 reactions and 17 genes.
The model file names no subsystems; reactions are grouped by the subsystem or pathway that their identifiers have in BiGG, VMH, KEGG or MetaCyc, so a group may be only a fragment of its pathway.

1. 2 methylbutanal dehydrogenase acid forming (2MBALDH)
   2 methylbutyraldehyde + H2O + Nicotinamide adenine dinucleotide <-> 2 methyl butanoic acid + 2 H+ + Nicotinamide adenine dinucleotide - reduced  (cytosol)

2. O3-Acetyl-L-serine acetate-lyase (adding hydrogen sulfide) (ACSERHS)
   O-Acetyl-L-serine + Reduced thioredoxin + Thiosulfate -> Acetate + L-Cysteine + Sulfite + Oxidized thioredoxin + H+  (cytosol)
   Genes: k79_107_8

3. Aspartate transaminase (ASPTA4)
   2-Oxoglutarate + L-Cysteine -> L-Glutamate + Mercaptopyruvate  (cytosol)
   Genes: k79_109_11

4. Acetyldiaminopimelate transaminase (ADPTA)
   2-Oxoglutarate + N6 Acetyl LL 2 6 diaminoheptanedioate + H+ <-> N Acetyl L 2 amino 6 oxopimelate + L-Glutamate  (cytosol)

5. Aminopeptidase (AMPEP5)
   Ala L glu L + H2O <-> L-Alanine + L-Glutamate  (cytosol)
   Genes: k79_64_37

6. Aminopeptidase (AMPEP13)
   Ala L asp L + H2O <-> L-Alanine + L-Aspartate  (cytosol)
   Genes: k79_64_37

7. Aminopeptidase (AMPEP14)
   H2O + H+ + Met L ala L C8H16N2O3S <-> L-Alanine + L-Methionine  (cytosol)
   Genes: k79_64_37

8. Aminopeptidase (AMPEP10)
   Gly asp L + H2O <-> L-Aspartate + Glycine  (cytosol)
   Genes: k79_64_37

9. L-Aspartate 2-oxoglutarate aminotransferase (LASP2OA)
   L-Arogenate + Oxaloacetate <-> L-Aspartate + Prephenate + H+  (cytosol)
   Genes: k79_45_60

10. Aminopeptidase (AMPEP1)
   Gly asn L + H2O <-> L-Asparagine + Glycine  (cytosol)
   Genes: k79_64_37

11. Aminopeptidase (AMPEP8)
   Gly glu L + H2O <-> L-Glutamate + Glycine  (cytosol)
   Genes: k79_64_37

12. Ornithine transacetylase (ORNTAC), EC 2.3.1.35
   N2-Acetyl-L-ornithine + L-Glutamate <-> N-Acetyl-L-glutamate + Ornithine  (cytosol)
   Rhea 15349, 15350; KEGG R02282; MetaNetX MNXR102221

13. Aminopeptidase (AMPEP11)
   Gly pro L C7H12N2O3 + H2O -> Glycine + H+ + L-Proline  (cytosol)
   Genes: k79_64_37

14. Aminopeptidase (AMPEP15)
   H2O + Proline-histidine-glutamine tripeptide -> L-Glutamate + L-Histidine + L-Proline  (cytosol)
   Genes: k79_64_37

15. Aminopeptidase (AMPEP18)
   H2O + Serine-glutamine-glycine tripeptide -> L-Glutamate + Glycine + L-Serine  (cytosol)
   Genes: k79_64_37

16. Aspartate-semialdehyde dehydrogenase (ASAD_1)
   4-Phospho-L-aspartate + Nicotinamide adenine dinucleotide phosphate - reduced + H+ <-> L-Aspartate 4-semialdehyde + Nicotinamide adenine dinucleotide phosphate + Phosphate  (cytosol)
   Genes: k79_45_97

17. Carbamoyl-phosphate synthase (glutamine-hydrolysing) (CBPS_1)
   2 ATP + L-Glutamine + H2O + Bicarbonate -> 2 ADP + Carbamoyl phosphate + L-Glutamate + 2 H+ + Phosphate  (cytosol)
   Genes: k79_63_58 and k79_63_59

18. 3-deoxy-D-arabino-heptulosonate 7-phosphate synthetase (DDPA_1)
   D-Erythrose 4-phosphate + H2O + Phosphoenolpyruvate -> 2-Dehydro-3-deoxy-D-arabino-heptonate 7-phosphate + Phosphate  (cytosol)
   Genes: k79_84_80

19. 3-dehydroquinate synthase (DHQS_2)
   2-Dehydro-3-deoxy-D-arabino-heptonate 7-phosphate -> 3-Dehydroquinate + Phosphate  (cytosol)
   Genes: k79_84_29

20. Histidinol-phosphatase (HISTP_1)
   H2O + L-Histidinol phosphate -> L-Histidinol + Phosphate  (cytosol)
   Genes: k79_64_2

21. Pyridoxal-5-phosphate synthase (PLPS)
   Glyceraldehyde 3-phosphate + L-Glutamine + Alpha-D-Ribose 5-phosphate -> L-Glutamate + 3 H2O + H+ + Phosphate + Pyridoxal 5'-phosphate  (cytosol)
   Genes: k79_97_52 and k79_97_53
   MetaNetX MNXR103011

22. Pyridoxal-5-phosphate synthase (PLPS_1)
   Glyceraldehyde 3-phosphate + L-Glutamine + D-Ribulose 5-phosphate -> L-Glutamate + 3 H2O + H+ + Phosphate + Pyridoxal 5'-phosphate  (cytosol)
   Genes: k79_97_52 and k79_97_53

23. 2 oxobutanoyl coa phosphotransacetylation (PTAILE)
   2-Methylbutanoyl-CoA + Phosphate -> 2 methylbutanoyl p + Coenzyme A  (cytosol)
   Genes: k79_101_28

24. 2 methylbutanoyl p acyl kinase (ACKILE)
   2 methylbutanoyl p + ADP -> 2 methyl butanoic acid + ATP  (cytosol)
   Genes: k79_114_87

25. Isovaleryl coa phosphotransacetylation (PTALEU)
   Isovaleryl-CoA + Phosphate -> Coenzyme A + Isovaleryl phosphate  (cytosol)
   Genes: k79_101_28

26. Isovaleryl p acyl kinase (ACKLEU)
   ADP + Isovaleryl phosphate -> 3 methylbutanoic acid + ATP  (cytosol)
   Genes: k79_114_87

27. Isobutyryl phosphotransacetylase (PTAVAL)
   Isobutyryl-CoA + Phosphate -> Coenzyme A + Isobutyryl phosphate  (cytosol)
   Genes: k79_101_28

28. Isobutyryl p acyl kinase (ACKVAL)
   ADP + Isobutyryl phosphate -> 2 methylpropanoic acid + ATP  (cytosol)
   Genes: k79_114_87

29. 2 methylpropanoic acid transport H symport (2MPAt6)
   2 methylpropanoic acid [cytosol] + H+ [cytosol] <-> 2 methylpropanoic acid [extracellular space] + H+ [extracellular space]

30. Shikimate kinase (SHKK_1)
   ATP + Shikimate -> ADP + Shikimate 5-phosphate + H+  (cytosol)
   Genes: k79_31_35

31. 3-phosphoshikimate 1-carboxyvinyltransferase (PSCVT_1)
   Phosphoenolpyruvate + Shikimate 5-phosphate <-> 5-O-(1-Carboxyvinyl)-3-phosphoshikimate + Phosphate  (cytosol)
   Genes: k79_84_30

32. Chorismate synthase (CHORS_1)
   5-O-(1-Carboxyvinyl)-3-phosphoshikimate -> Chorismate + Phosphate  (cytosol)
   Genes: k79_84_28

33. Homoserine kinase (HSK_2)
   ATP + L-Homoserine -> ADP + O-Phospho-L-homoserine + H+  (cytosol)

34. Phenylpyruvate oxidation chemical (PHPYROX)
   O2 + Phenylpyruvate -> Benzaldehyde + H+ + Oxalate  (cytosol)